Pathway: Degradation of aromatic compounds - Thermoflexus hugenholtzii
KEGG pathway thug01220
Organism: Thermoflexus hugenholtzii (Prokaryotes > Bacteria > Chloroflexota > Thermoflexus)
Derived from the reference map by orthology, which does not show that the pathway is active here.
Only part of this genome's gene assignments is listed here.
Class: Pathway map

[Reactions]
2-Hydroxy-5-carboxymethylmuconate semialdehyde => 5-Carboxymethyl-2-hydroxymuconate. 2-Hydroxy-5-carboxymethylmuconate semialdehyde + NAD+ + H2O <=> 5-Carboxymethyl-2-hydroxymuconate + NADH + H+ (R04418, EC 1.2.1.60). Catalysed by 5-carboxymethyl-2-hydroxymuconic-semialdehyde dehydrogenase: hpaE (KNN16_07255).
4-Hydroxyphenylacetate => 3,4-Dihydroxyphenylacetate. 4-Hydroxyphenylacetate + Oxygen + NADH + H+ <=> 3,4-Dihydroxyphenylacetate + NAD+ + H2O (R02698, EC 1.14.14.9). Catalysed by 4-hydroxyphenylacetate 3-monooxygenase: hpaB (KNN16_07250).
